Cardiolipin Biosynthesis CL(16:0/18:2(9Z,12Z)/18:2(9Z,12Z)/22:5(4Z,7Z,10Z,13Z,16Z)) (SMP0077484, PW078500)

Organism: Bos taurus
Category: Metabolic

Reactions and transport:
1. NADH + Dihydroxyacetone phosphate + Hydrogen Ion => NAD + Glycerol 3-phosphate; enzyme: Glycerol-3-phosphate dehydrogenase [NAD(+)], cytoplasmic (GPD1)
2. Palmityl-CoA + Glycerol 3-phosphate => Coenzyme A + LPA(16:0/0:0); enzyme: Dihydroxyacetone phosphate acyltransferase (GNPAT)
3. Linoleoyl-CoA + LPA(16:0/0:0) => Coenzyme A + PA(16:0/18:2(9Z,12Z)); enzyme: 1-acyl-sn-glycerol-3-phosphate acyltransferase delta (AGPAT4)
4. Transport: PA(16:0/18:2(9Z,12Z)) [Mitochondrial Outer Membrane] => PA(16:0/18:2(9Z,12Z)) [Mitochondrial Inner Membrane]
5. Cytidine triphosphate + PA(16:0/18:2(9Z,12Z)) => CDP-DG(16:0/18:2(9Z,12Z)) + Pyrophosphate; enzyme: Phosphatidate cytidylyltransferase 2 (CDS2); EC 2.7.7.41
6. CDP-DG(16:0/18:2(9Z,12Z)) + Glycerol 3-phosphate => Cytidine monophosphate + PGP(16:0/18:2(9Z,12Z)); enzyme: CDP-diacylglycerol--glycerol-3-phosphate 3-phosphatidyltransferase, mitochondrial (PGS1); EC 2.7.8.5
7. Water + PGP(16:0/18:2(9Z,12Z)) => PG(16:0/18:2(9Z,12Z)) + Phosphate; enzyme: Protein tyrosine phosphatase, mitochondrial 1 (PTPMT1)
8. CDP-DG(18:2(9Z,12Z)/22:5(4Z,7Z,10Z,13Z,16Z)) + PG(16:0/18:2(9Z,12Z)) => Cytidine monophosphate + CL(16:0/18:2(9Z,12Z)/18:2(9Z,12Z)/22:5(4Z,7Z,10Z,13Z,16Z)); enzyme: CRLS1 protein (CRLS1)

Linked pathways:
Glycolysis via Dihydroxyacetone phosphate

Proteins:
Glycerol-3-phosphate dehydrogenase [NAD(+)], cytoplasmic (GPD1, Q5EA88); Phosphatidate cytidylyltransferase 2 (CDS2, A0JNC1); Dihydroxyacetone phosphate acyltransferase (GNPAT, A4IF87); CDP-diacylglycerol--glycerol-3-phosphate 3-phosphatidyltransferase, mitochondrial (PGS1, Q2KJ28); CRLS1 protein (CRLS1, A5PJS7); Protein tyrosine phosphatase, mitochondrial 1 (PTPMT1, Q2NKZ7); 1-acyl-sn-glycerol-3-phosphate acyltransferase delta (AGPAT4, Q5E9R2)

Metabolites:
CDP-DG(16:0/18:2(9Z,12Z)); CDP-DG(18:2(9Z,12Z)/22:5(4Z,7Z,10Z,13Z,16Z)); CL(16:0/18:2(9Z,12Z)/18:2(9Z,12Z)/22:5(4Z,7Z,10Z,13Z,16Z)); Coenzyme A; Cytidine monophosphate; Cytidine triphosphate; Dihydroxyacetone phosphate; Glycerol 3-phosphate; Hydrogen Ion; LPA(16:0/0:0); Linoleoyl-CoA; NAD; NADH; PA(16:0/18:2(9Z,12Z)); PG(16:0/18:2(9Z,12Z)); PGP(16:0/18:2(9Z,12Z)); Palmityl-CoA; Phosphate; Pyrophosphate; Water

Summary:
Cardiolipin (CL) is an important component of the inner mitochondrial membrane where it constitutes about 20% of the total lipid composition. It is essential for the optimal function of numerous enzymes that are involved in mitochondrial energy metabolism. (Wikipedia) Cardiolipin biosynthesis occurs mainly in the mitochondria, but there also exists an alternative synthesis route for CDP-diacylglycerol that takes place in the endoplasmic reticulum. This second route may supplement this pathway. All membrane-localized enzymes are coloured dark green in the image. First, dihydroxyacetone phosphate (or glycerone phosphate) from glycolysis is used by the cytosolic enzyme glycerol-3-phosphate dehydrogenase [NAD(+)] to synthesize sn-glycerol 3-phosphate. Second, the mitochondrial outer membrane enzyme glycerol-3-phosphate acyltransferase esterifies an acyl-group to the sn-1 position of sn-glycerol 3-phosphate to form 1-acyl-sn-glycerol 3-phosphate (lysophosphatidic acid or LPA). Third, the enzyme 1-acyl-sn-glycerol-3-phosphate acyltransferase converts LPA into phosphatidic acid (PA or 1,2-diacyl-sn-glycerol 3-phosphate) by esterifying an acyl-group to the sn-2 position of the glycerol backbone. PA is then transferred to the inner mitochondrial membrane to continue cardiolipin synthesis. Fourth, magnesium-dependent phosphatidate cytidylyltransferase catalyzes the conversion of PA into CDP-diacylglycerol. Fifth, CDP-diacylglycerol--glycerol-3-phosphate 3-phosphatidyltransferase synthesizes phosphatidylglycerophosphate (PGP). Sixth, phosphatidylglycerophosphatase and protein-tyrosine phosphatase dephosphorylates PGP to form phosphatidylglycerol (PG). Last, cardiolipin synthase catalyzes the synthesis of cardiolipin by transferring a phosphatidyl group from a second CDP-diacylglycerol to PG. It requires a divalent metal cation cofactor.